One subsystem of AGORA2 Staphylococcus sp HGB0015, a genome-scale metabolic model of Staphylococcus sp HGB0015, version 2.01: 14 reactions and 7 genes.

1. 1-deoxy-D-xylulose 5-phosphate synthase, EC 4.1.3.37
   Glyceraldehyde 3-phosphate + H+ + Pyruvate → CO2 + 1-deoxy-D-xylulose 5-phosphate  (cytosol)
   Genes: HMPREF1208_RS04400

2. 1-deoxy-D-xylulose reductoisomerase, reversible, EC 1.1.1.267
   1-deoxy-D-xylulose 5-phosphate + H+ + NADPH ⇌ 2-C-methyl-D-erythritol 4-phosphate + NADP+  (cytosol)
   Genes: HMPREF1208_RS03225

3. 2-C-methyl-D-erythritol 4-phosphate cytidylyltransferase, EC 2.7.7.60
   2-C-methyl-D-erythritol 4-phosphate + CTP + H+ → 4-(cytidine 5-diphospho)-2-C-methyl-D-erythritol + Diphosphate  (cytosol)
   Genes: HMPREF1208_RS00085

4. 4-(cytidine 5-diphospho)-2-C-methyl-D-erythritol kinase, EC 2.7.1.148
   4-(cytidine 5-diphospho)-2-C-methyl-D-erythritol + ATP → 2-phospho-4-(cytidine 5-diphospho)-2-C-methyl-D-erythritol + ADP + H+  (cytosol)
   Genes: HMPREF1208_RS11400

5. 2-C-methyl-D-erythritol 2,4-cyclodiphosphate synthase, EC 4.6.1.12
   2-phospho-4-(cytidine 5-diphospho)-2-C-methyl-D-erythritol → 2-C-methyl-D-erythritol 2,4-cyclodiphosphate + CMP  (cytosol)
   Genes: HMPREF1208_RS00090

6. 2C-methyl-D-erythritol 2,4 cyclodiphosphate dehydratase, EC 1.17.7.1
   2-C-methyl-D-erythritol 2,4-cyclodiphosphate + NADH → 1-hydroxy-2-methyl-2-(E)-butenyl 4-diphosphate + H2O + NAD+  (cytosol)

7. 1-hydroxy-2-methyl-2-(E)-butenyl 4-diphosphate reductase (dmpp), EC 1.17.1.2
   1-hydroxy-2-methyl-2-(E)-butenyl 4-diphosphate + H+ + NADH → Dimethylallyl diphosphate + H2O + NAD+  (cytosol)
   Genes: HMPREF1208_RS04615

8. isopentenyl-diphosphateNAD(P)+ oxidoreductase, EC 1.17.1.2
   1-hydroxy-2-methyl-2-(E)-butenyl 4-diphosphate + H+ + NADPH → H2O + Isopentenyl diphosphate + NADP+  (cytosol)
   Genes: HMPREF1208_RS04615

9. geranylgeranyltranstransferase, EC 2.5.1.81
   2-trans,6-trans,10-trans-geranylgeranyl diphosphate(3-) + Isopentenyl diphosphate → all-trans-Pentaprenyl diphosphate + Diphosphate  (cytosol)
   Genes: HMPREF1208_RS04190

10. trans-pentaprenyltranstransferase, EC 2.5.1.90
   Isopentenyl diphosphate + all-trans-Pentaprenyl diphosphate → all-trans-Hexaprenyl diphosphate + Diphosphate  (cytosol)
   Genes: HMPREF1208_RS04190

11. trans-hexaprenyltranstransferase, EC 2.5.1.30
   all-trans-Hexaprenyl diphosphate + Isopentenyl diphosphate → all-trans-Heptaprenyl diphosphate + Diphosphate  (cytosol)
   Genes: HMPREF1208_RS04190

12. all-trans-Heptaprenyltransferase, EC 2.5.1.90
   all-trans-Heptaprenyl diphosphate + Isopentenyl diphosphate → all-trans-Octaprenyl diphosphate + Diphosphate  (cytosol)

13. di-trans,poly-cis-Decaprenyl-diphosphate:isopentenyl-diphosphate, EC 2.5.1.31
   7 Isopentenyl diphosphate + trans,trans,cis-Geranylgeranyl diphosphate → 7 Diphosphate + Undecaprenyl diphosphate  (cytosol)

14. prenyl transferase, EC 2.5.1.30
   Farnesyl diphosphate + 4 Isopentenyl diphosphate → all-trans-Heptaprenyl diphosphate + 4 Diphosphate  (cytosol)
   Genes: HMPREF1208_RS04190

Genes: HMPREF1208_RS11400, HMPREF1208_RS04615, HMPREF1208_RS03225, HMPREF1208_RS04400, HMPREF1208_RS04190, HMPREF1208_RS00090, HMPREF1208_RS00085

Subsystem: Terpenoid backbone biosynthesis